Path2Models BMID000000142809: Terpenoid backbone biosynthesis
Organism: Actinobacillus suis H91-0380
14 reactions and 10 genes.
The model assigns no subsystems; reactions are grouped by the KEGG pathway of their KEGG reaction, so a group may be only a fragment of its pathway. Arrows are two-way because the pipeline did not curate directions.

- H(+) + pyruvate + D-glyceraldehyde 3-phosphate <=> CO(2) + 1-deoxy-D-xylulose 5-phosphate(2-) in the intracellular. 1-Deoxy-D-xylulose-5-phosphate pyruvate-lyase (carboxylating) (EC 2.2.1.7), encoded by ASU2_06080.
- H(+) + NADPH + 1-deoxy-D-xylulose 5-phosphate(2-) <=> 2-C-methyl-D-erythritol 4-phosphate(2-) + NADP(+) in the intracellular. 1-Deoxy-D-xylulose-5-phosphate isomeroreductase (EC 1.1.1.267), encoded by ASU2_05125.
- H(+) + diphosphate(3-) + 4-CDP-2-C-methyl-D-erythritol(2-) <=> H(+) + 2-C-methyl-D-erythritol 4-phosphate(2-) + CTP(3-) in the intracellular. CTP: 2-C-Methyl-D-erythritol 4-phosphate cytidylyltransferase (EC 2.7.7.60), encoded by ASU2_02945.
- Dimethylallyl diphosphate + H2O + NADP(+) <=> H(+) + NADPH + 1-hydroxy-2-methyl-2-(E)-butenyl 4-diphosphate in the intracellular. dimethyallyl diphosphate:NADP+ oxidoreductase (EC 1.17.1.2), encoded by ASU2_08730.
- H(+) + 2-C-methyl-D-erythritol 2,4-cyclic diphosphate(2-) + 2 reduced ferredoxin <=> 2 oxidized ferredoxin + H2O + 1-hydroxy-2-methyl-2-(E)-butenyl 4-diphosphate in the intracellular. (E)-4-hydroxy-3-methylbut-2-en-1-yl-diphosphate:oxidized ferredoxin oxidoreductase (hydrating) (EC 1.17.7.1), encoded by ASU2_00820.
- Dimethylallyl diphosphate + H2O + NAD(+) <=> H(+) + NADH(2-) + 1-hydroxy-2-methyl-2-(E)-butenyl 4-diphosphate in the intracellular. R08210 (EC 1.17.1.2), encoded by ASU2_08730.
- H2O + NADP(+) + Isopentenyl diphosphate <=> H(+) + NADPH + 1-hydroxy-2-methyl-2-(E)-butenyl 4-diphosphate in the intracellular. isopentenyl-diphosphate:NAD(P)+ oxidoreductase (EC 1.17.1.2), encoded by ASU2_08730.
- H2O + NAD(+) + Isopentenyl diphosphate <=> H(+) + NADH(2-) + 1-hydroxy-2-methyl-2-(E)-butenyl 4-diphosphate in the intracellular. isopentenyl-diphosphate:NAD+ oxidoreductase (EC 1.17.1.2), encoded by ASU2_08730.
- H(+) + 4-CDP-2-C-methyl-D-erythritol 2-phosphate + ADP <=> 4-CDP-2-C-methyl-D-erythritol(2-) + ATP in the intracellular. ATP:4-(Cytidine 5'-diphospho)-2-C-methyl-D-erythritol 2-phosphotransferase (EC 2.7.1.148), encoded by ASU2_03090.
- 4-CDP-2-C-methyl-D-erythritol 2-phosphate <=> 2-C-methyl-D-erythritol 2,4-cyclic diphosphate(2-) + CMP in the intracellular. 2-Phospho-4-(cytidine 5'-diphospho)-2-C-methyl-D-erythritol CMP-lyase (cyclizing) (EC 4.6.1.12), encoded by ASU2_02940.
- Dimethylallyl diphosphate + Isopentenyl diphosphate <=> Geranyl diphosphate + diphosphate(3-) in the intracellular. GPPSYN-RXN (EC 2.5.1.1, 2.5.1.10, 2.5.1.29), encoded by ASU2_04620.
- Geranyl diphosphate + Isopentenyl diphosphate <=> diphosphate(3-) + Farnesyl diphosphate in the intracellular. Geranyl-diphosphate:isopentenyl-diphosphate geranyltrans-transferase (EC 2.5.1.1, 2.5.1.10, 2.5.1.29), encoded by ASU2_04620.
- Farnesyl diphosphate + 8 Isopentenyl diphosphate <=> 8 diphosphate(3-) + Undecaprenyl diphosphate in the intracellular. (2E,6E)-farnesyl-diphosphate:isopentenyl-diphosphate cistransferase (adding 8 isopentenyl units) (EC 2.5.1.31), encoded by ASU2_02435.
- Farnesyl diphosphate + 5 Isopentenyl diphosphate <=> 5 diphosphate(3-) + all-trans-Octaprenyl diphosphate in the intracellular. (2E,6E)-farnesyl-diphosphate:isopentenyl-diphosphate farnesyltranstransferase (adding 5 isopentenyl units) (EC 2.5.1.90), encoded by ASU2_00070.